# Cardiolipin Biosynthesis CL(i-13:0/i-21:0/24:0/a-25:0) (SMP0581592, PW616971)

Organism: Bos taurus
Category: Metabolite Pathway / Metabolic
Propagated by homology from SMP0485124

## Description
Cardiolipin (CL) is an important component of the inner mitochondrial membrane where it constitutes about 20% of the total lipid composition. It is essential for the optimal function of numerous enzymes that are involved in mitochondrial energy metabolism (Wikipedia). Cardiolipin biosynthesis occurs mainly in the mitochondria, but there also exists an alternative synthesis route for CDP-diacylglycerol that takes place in the endoplasmic reticulum. This second route may supplement this pathway. All membrane-localized enzymes are coloured dark green in the image. First, dihydroxyacetone phosphate (or glycerone phosphate) from glycolysis is used by the cytosolic enzyme glycerol-3-phosphate dehydrogenase [NAD(+)] to synthesize sn-glycerol 3-phosphate. Second, the mitochondrial outer membrane enzyme glycerol-3-phosphate acyltransferase esterifies an acyl-group to the sn-1 position of sn-glycerol 3-phosphate to form 1-acyl-sn-glycerol 3-phosphate (lysophosphatidic acid or LPA). Third, the enzyme 1-acyl-sn-glycerol-3-phosphate acyltransferase converts LPA into phosphatidic acid (PA or 1,2-diacyl-sn-glycerol 3-phosphate) by esterifying an acyl-group to the sn-2 position of the glycerol backbone. PA is then transferred to the inner mitochondrial membrane to continue cardiolipin synthesis. Fourth, magnesium-dependent phosphatidate cytidylyltransferase catalyzes the conversion of PA into CDP-diacylglycerol. Fifth, CDP-diacylglycerol--glycerol-3-phosphate 3-phosphatidyltransferase synthesizes phosphatidylglycerophosphate (PGP). Sixth, phosphatidylglycerophosphatase and protein-tyrosine phosphatase dephosphorylates PGP to form phosphatidylglycerol (PG). Last, cardiolipin synthase catalyzes the synthesis of cardiolipin by transferring a phosphatidyl group from a second CDP-diacylglycerol to PG. It requires a divalent metal cation cofactor.

## Reactions among these elements
1. Dihydroxyacetone phosphate + NADH => Glycerol 3-phosphate + NAD; catalysed by Glycerol-3-phosphate dehydrogenase [NAD(+)], cytoplasmic (GPD1)
2. Isotridecanoyl-CoA + Glycerol 3-phosphate => Coenzyme A + LysoPA(i-13:0/0:0); catalysed by Glycerol-3-phosphate acyltransferase
3. LysoPA(i-13:0/0:0) + Isoheneicosanoyl-CoA => PA(i-13:0/i-21:0) + Coenzyme A; catalysed by 1-Acyl-sn-glycerol-3-phosphate acyltransferase epsilon
4. Cytidine triphosphate + PA(i-13:0/i-21:0) => Pyrophosphate + CDP-DG(i-13:0/i-21:0); catalysed by Phosphatidate cytidylyltransferase 2
5. CDP-DG(i-13:0/i-21:0) + Glycerol 3-phosphate => PGP(i-13:0/i-21:0) + Cytidine monophosphate; catalysed by CDP-diacylglycerol--glycerol-3-phosphate 3-phosphatidyltransferase, mitochondrial

## Proteins
Glycerol-3-phosphate dehydrogenase [NAD(+)], cytoplasmic (GPD1, Q5EA88); Glycerol-3-phosphate dehydrogenase [NAD(+)], cytoplasmic (GPD1, Q2HJE6); Phosphatidate cytidylyltransferase 2 (CDS2, A0JNC1); CDP-diacylglycerol--glycerol-3-phosphate 3-phosphatidyltransferase, mitochondrial (PGS1, Q2KJ28); Glycerol-3-phosphate acyltransferase; 1-Acyl-sn-glycerol-3-phosphate acyltransferase epsilon; Phosphatidylglycerophosphatase and protein-tyrosine phosphatase 1; Cardiolipin synthase

## Genes in the diagram
GPAM, AGPAT4, PTPMT1, CRLS1

## Metabolites
CDP-DG(i-13:0/i-21:0); Coenzyme A; Cytidine monophosphate; Cytidine triphosphate; Dihydroxyacetone phosphate; Glycerol 3-phosphate; Hydrogen Ion; Isoheneicosanoyl-CoA; Isotridecanoyl-CoA; LysoPA(i-13:0/0:0); NAD; NADH; PA(i-13:0/i-21:0); PG(16:0/16:0); PGP(i-13:0/i-21:0); Phosphate; Pyrophosphate; Water

## References
PMID 16305752, PMID 16276094, PMID 19393038